Murein Recycling in an organism or community that the file does not name
Subsystem of YT_bin_22_pep (JianfengLiu1/Biohydrogen_GEMs_iMeta), a genome-scale metabolic model of an organism or community that the file does not name. It holds 19 reactions and 9 genes.
The model file names no subsystems; reactions are grouped by the subsystem or pathway that their identifiers have in BiGG, VMH, KEGG or MetaCyc, so a group may be only a fragment of its pathway.

reaction | equation | compartment | EC | gene rule | PMID
Murein D,D-endopeptidase (murein4px4p) (periplasm) | H2O + Two disacharide linked murein units, tetrapeptide corsslinked tetrapeptide (A2pm->D-ala) (middle of chain) => Two linked disacharide tetrapeptide murein units (uncrosslinked, middle of chain) | periplasm | - | - | -
Murein L,D-endopeptidase (murein3px3p) (periplasm) | H2O + Two disacharide linked murein units, tripeptide crosslinked tripeptide (A2pm->A2pm) (middle of chain) => Two linked disacharide tripeptide murein units (uncrosslinked, middle of chain) | periplasm | - | YT_bin_22_GM003437 or YT_bin_22_GM003438 | -
Murein lytic transglycosylase (murein3p3p) (periplasm) | Two linked disacharide tripeptide murein units (uncrosslinked, middle of chain) => 2 N-Acetyl-D-glucosamine(anhydrous)N-Acetylmuramyl-tripeptide | periplasm | - | - | -
N-Acetyl-D-glucosamine(anhydrous)N-Acetylmuramyl-tripeptide amidase (periplasm) | N-Acetyl-D-glucosamine(anhydrous)N-Acetylmuramyl-tripeptide + H2O => L-alanine-D-glutamate-meso-2,6-diaminoheptanedioate + N-Acetyl-D-glucosamine(anhydrous)N-Acetylmuramic acid | periplasm | - | - | -
Tripeptide (LalaDgluMdap) transport via ABC system (periplasm) | L-alanine-D-glutamate-meso-2,6-diaminoheptanedioate [periplasm] + ATP [cytosol] + H2O [cytosol] => L-alanine-D-glutamate-meso-2,6-diaminoheptanedioate [cytosol] + ADP [cytosol] + H+ [cytosol] + Phosphate [cytosol] | several | - | YT_bin_22_GM003247 or (YT_bin_22_GM003247 and YT_bin_22_GM003248) | -
L-alanyl-gamma-D-glutamyl-meso-diaminopimelate hydrolase | L-alanine-D-glutamate-meso-2,6-diaminoheptanedioate + H2O => Meso-2,6-Diaminoheptanedioate + L-alanine-D-glutamate | cytosol | - | - | -
L-alanyl-gamma-glutamate epimerase | L-alanine-D-glutamate <=> L-alanine-L-glutamate | cytosol | 5.1.1.20 | YT_bin_22_GM003245 | -
L-alanyl-gamma-L-glutamate peptidase | L-alanine-L-glutamate + H2O => L-Alanine + L-Glutamate | cytosol | 3.4.13.18 | YT_bin_22_GM002226 | -
GlcNAc-anhMurNAc transport in via proton symport (periplasm) | N-Acetyl-D-glucosamine(anhydrous)N-Acetylmuramic acid [periplasm] + H+ [periplasm] => N-Acetyl-D-glucosamine(anhydrous)N-Acetylmuramic acid [cytosol] + H+ [cytosol] | several | - | - | -
N-Acetyl-D-glucosamine(anhydrous)N-Acetylmuramyl beta -1,4-N-acetylglucosaminidase | N-Acetyl-D-glucosamine(anhydrous)N-Acetylmuramic acid + H2O => N-Acetyl-D-glucosamine + 1,6-anhydrous-N-Acetylmuramate | cytosol | - | YT_bin_22_GM002278 or YT_bin_22_GM003930 | -
N-acetylglucosamine kinase | N-Acetyl-D-glucosamine + ATP => N-Acetyl-D-glucosamine 6-phosphate + ADP + H+ | cytosol | 2.7.1.59 | - | -
1,6-anhydrous-N-Acetylmuramate kinase | 1,6-anhydrous-N-Acetylmuramate + ATP + H2O => N-acetylmuramate 6-phosphate + ADP + H+ | cytosol | - | YT_bin_22_GM001148 | -
GlcNAc-anhMurNAc tripeptide transport in via proton symport (periplasm) | N-Acetyl-D-glucosamine(anhydrous)N-Acetylmuramyl-tripeptide [periplasm] + H+ [periplasm] => N-Acetyl-D-glucosamine(anhydrous)N-Acetylmuramyl-tripeptide [cytosol] + H+ [cytosol] | several | - | - | -
N-Acetyl-D-glucosamine(anhydrous)N-Acetylmuramyl-tripeptide beta -1,4-N-acetylglucosaminidase | N-Acetyl-D-glucosamine(anhydrous)N-Acetylmuramyl-tripeptide + H2O => N-Acetyl-D-glucosamine + 1,6-anhydrous-N-Acetylmuramyl-tripeptide | cytosol | - | YT_bin_22_GM002278 or YT_bin_22_GM003930 | -
Anhydrous-N-Acetylmuramyl-tripeptide amidase | 1,6-anhydrous-N-Acetylmuramyl-tripeptide + H2O => L-alanine-D-glutamate-meso-2,6-diaminoheptanedioate + 1,6-anhydrous-N-Acetylmuramate | cytosol | - | - | -
Murein lytic transglycosylase (murein4p3p) (periplasm) | Two linked disacharide tetrapeptide and tripeptide murein units (uncrosslinked, middle of chain) => N-Acetyl-D-glucosamine(anhydrous)N-Acetylmuramyl-tripeptide + N-Acetyl-D-glucosamine(anhydrous)N-Acetylmuramyl-tetrapeptide | periplasm | - | - | -
GlcNAc-anhMurNAc tetrapeptide transport in via proton symport (periplasm) | N-Acetyl-D-glucosamine(anhydrous)N-Acetylmuramyl-tetrapeptide [periplasm] + H+ [periplasm] => N-Acetyl-D-glucosamine(anhydrous)N-Acetylmuramyl-tetrapeptide [cytosol] + H+ [cytosol] | several | - | - | -
N-Acetyl-D-glucosamine(anhydrous)N-Acetylmuramyl-tetrapeptide beta -1,4-N-acetylglucosaminidase | N-Acetyl-D-glucosamine(anhydrous)N-Acetylmuramyl-tetrapeptide + H2O => N-Acetyl-D-glucosamine + 1,6-anhydrous-N-Acetylmuramyl-tetrapeptide | cytosol | - | YT_bin_22_GM002278 or YT_bin_22_GM003930 | -
Anhydrous-N-Acetylmuramyl-tetrapeptide L,D-carboxypeptidase | 1,6-anhydrous-N-Acetylmuramyl-tetrapeptide + H2O => D-Alanine + 1,6-anhydrous-N-Acetylmuramyl-tripeptide | cytosol | - | - | -

Genes: YT_bin_22_GM003247, YT_bin_22_GM003248, YT_bin_22_GM002278, YT_bin_22_GM003930, YT_bin_22_GM003245, YT_bin_22_GM001148, YT_bin_22_GM002226, YT_bin_22_GM003437, YT_bin_22_GM003438